# Pantothenate and CoA biosynthesis - Neisseria meningitidis G2136 (serogroup B)
KEGG pathway nmd00770
Organism: Neisseria meningitidis G2136 (serogroup B) (Prokaryotes > Bacteria > Betaproteobacteria > Neisseria)
Projected from a reference pathway through KEGG orthologs, so not all of it need apply to this organism.
Only part of this genome's gene assignments is listed here.
Class: Metabolism > Metabolism of cofactors and vitamins

Coenzyme A biosynthesis, pantothenate => CoA (module M00120, complete in this genome)
Step 1: Pantothenate => D-4'-Phosphopantothenate. ATP + Pantothenate <=> ADP + D-4'-Phosphopantothenate (R03018, EC 2.7.1.33). Catalysed by biotin---[acetyl-CoA-carboxylase] ligase / type III pantothenate kinase: NMBG2136_1974.
Step 2: D-4'-Phosphopantothenate => (R)-4'-Phosphopantothenoyl-L-cysteine. CTP + D-4'-Phosphopantothenate + L-Cysteine <=> CMP + Diphosphate + (R)-4'-Phosphopantothenoyl-L-cysteine (R04231, EC 6.3.2.5). Catalysed by phosphopantothenoylcysteine decarboxylase / phosphopantothenate---cysteine ligase: coaBC (NMBG2136_1534).
Step 3: (R)-4'-Phosphopantothenoyl-L-cysteine => Pantetheine 4'-phosphate. (R)-4'-Phosphopantothenoyl-L-cysteine <=> Pantetheine 4'-phosphate + CO2 (R03269, EC 4.1.1.36). Catalysed by phosphopantothenoylcysteine decarboxylase / phosphopantothenate---cysteine ligase: coaBC.
Step 4: Pantetheine 4'-phosphate <=> Dephospho-CoA. ATP + Pantetheine 4'-phosphate <=> Diphosphate + Dephospho-CoA (R03035, EC 2.7.7.3). Catalysed by pantetheine-phosphate adenylyltransferase: coaD (NMBG2136_1918).
Step 5: Dephospho-CoA => CoA. ATP + Dephospho-CoA <=> ADP + CoA (R00130, EC 2.7.1.24). Catalysed by dephospho-CoA kinase: coaE (NMBG2136_1768).

Pantothenate biosynthesis, valine/L-aspartate => pantothenate (module M00119, partly present)
Step 1: L-Valine <=> 3-Methyl-2-oxobutanoic acid. L-Valine + 2-Oxoglutarate <=> 3-Methyl-2-oxobutanoic acid + L-Glutamate (R01214, EC 2.6.1.42). Catalysed by branched-chain amino acid aminotransferase: ilvE (NMBG2136_1762).
Step 2: 3-Methyl-2-oxobutanoic acid => 2-Dehydropantoate. 5,10-Methylenetetrahydrofolate + 3-Methyl-2-oxobutanoic acid + H2O <=> Tetrahydrofolate + 2-Dehydropantoate (R01226, EC 2.1.2.11). Catalysed by 3-methyl-2-oxobutanoate hydroxymethyltransferase: panB (NMBG2136_0805).
Step 3: 2-Dehydropantoate <=> (R)-Pantoate. Reaction R02472.
Step 4: New starting compound: L-Aspartate => beta-Alanine. L-Aspartate <=> beta-Alanine + CO2 (R00489, EC 4.1.1.11). Catalysed by aspartate 1-decarboxylase: panD (NMBG2136_1189).
Step 5: (R)-Pantoate + beta-Alanine => Pantothenate. ATP + (R)-Pantoate + beta-Alanine <=> AMP + Diphosphate + Pantothenate (R02473, EC 6.3.2.1). Catalysed by pantoate--beta-alanine ligase: panC (NMBG2136_0806).

Further reactions
* Pyruvate => (S)-2-Acetolactate. (S)-2-Acetolactate + CO2 <=> 2 Pyruvate (R00226, EC 2.2.1.6). Catalysed by acetolactate synthase I/II/III large subunit: ilvB (NMBG2136_1448); acetolactate synthase I/III small subunit: ilvN (NMBG2136_1447).
* (S)-2-Acetolactate => (R)-2,3-Dihydroxy-3-methylbutanoate. (R)-2,3-Dihydroxy-3-methylbutanoate + NADP+ <=> (S)-2-Acetolactate + NADPH + H+ (R04439, EC 1.1.1.86). Catalysed by ketol-acid reductoisomerase: ilvC (NMBG2136_1445).
* (R)-2,3-Dihydroxy-3-methylbutanoate => 3-Methyl-2-oxobutanoic acid. (R)-2,3-Dihydroxy-3-methylbutanoate <=> 3-Methyl-2-oxobutanoic acid + H2O (R04441, EC 4.2.1.9). Catalysed by dihydroxy-acid dehydratase: ilvD (NMBG2136_1074).
* Pantetheine => Pantetheine 4'-phosphate. ATP + Pantetheine <=> ADP + Pantetheine 4'-phosphate (R02971, EC 2.7.1.33). Catalysed by biotin---[acetyl-CoA-carboxylase] ligase / type III pantothenate kinase: NMBG2136_1974.
* N-((R)-Pantothenoyl)-L-cysteine => (R)-4'-Phosphopantothenoyl-L-cysteine. ATP + N-((R)-Pantothenoyl)-L-cysteine <=> ADP + (R)-4'-Phosphopantothenoyl-L-cysteine (R04391, EC 2.7.1.33). Catalysed by biotin---[acetyl-CoA-carboxylase] ligase / type III pantothenate kinase: NMBG2136_1974.

Modules complete in this genome
* Valine/isoleucine biosynthesis, pyruvate => valine / 2-oxobutanoate => isoleucine (M00019)
* Coenzyme A biosynthesis, pantothenate => CoA (M00120)
